# Cardiolipin Biosynthesis CL(18:4(6Z,9Z,12Z,15Z)/18:4(6Z,9Z,12Z,15Z)/22:5(7Z,10Z,13Z,16Z,19Z)/22:5(4Z,7Z,10Z,13Z,16Z)) (SMP0660785)

Organism: Rattus norvegicus
Category: Metabolite Pathway / Metabolic

## Description
Cardiolipin (CL) is an important component of the inner mitochondrial membrane where it constitutes about 20% of the total lipid composition. It is essential for the optimal function of numerous enzymes that are involved in mitochondrial energy metabolism (Wikipedia). Cardiolipin biosynthesis occurs mainly in the mitochondria, but there also exists an alternative synthesis route for CDP-diacylglycerol that takes place in the endoplasmic reticulum. This second route may supplement this pathway. All membrane-localized enzymes are coloured dark green in the image. First, dihydroxyacetone phosphate (or glycerone phosphate) from glycolysis is used by the cytosolic enzyme glycerol-3-phosphate dehydrogenase [NAD(+)] to synthesize sn-glycerol 3-phosphate. Second, the mitochondrial outer membrane enzyme glycerol-3-phosphate acyltransferase esterifies an acyl-group to the sn-1 position of sn-glycerol 3-phosphate to form 1-acyl-sn-glycerol 3-phosphate (lysophosphatidic acid or LPA). Third, the enzyme 1-acyl-sn-glycerol-3-phosphate acyltransferase converts LPA into phosphatidic acid (PA or 1,2-diacyl-sn-glycerol 3-phosphate) by esterifying an acyl-group to the sn-2 position of the glycerol backbone. PA is then transferred to the inner mitochondrial membrane to continue cardiolipin synthesis. Fourth, magnesium-dependent phosphatidate cytidylyltransferase catalyzes the conversion of PA into CDP-diacylglycerol. Fifth, CDP-diacylglycerol--glycerol-3-phosphate 3-phosphatidyltransferase synthesizes phosphatidylglycerophosphate (PGP). Sixth, phosphatidylglycerophosphatase and protein-tyrosine phosphatase dephosphorylates PGP to form phosphatidylglycerol (PG). Last, cardiolipin synthase catalyzes the synthesis of cardiolipin by transferring a phosphatidyl group from a second CDP-diacylglycerol to PG. It requires a divalent metal cation cofactor.

## References
PMID 15057822, PMID 22673903, PMID 15489334, PMID 15632090